One subsystem of Oscillatoria-nigro-viridis (paromita98/RECONSTRUCTION-OF-GENOME-SCALE-METABOLIC-MODEL), a genome-scale metabolic model of an organism or community that the file does not name: 7 reactions and 10 genes.

1. carbonate hydro-lyase (carbon-dioxide-forming), EC 4.2.1.1
   H+ + H2CO3 <=> H2O + CO2  (cytosol)
   Genes: NC_019729_1_1743752_1743180 and NC_019729_1_3736891_3736403 and NC_019729_1_3737585_3737004 and NC_019729_1_3982766_3983947 and NC_019729_1_6097264_6098760

2. 3-oxopropanoate:NADP+ oxidoreductase (CoA-malonylating), EC 1.2.1.18
   NADP + CoA + 3-Oxopropanoate <=> H+ + NADPH + Malonyl-CoA  (cytosol)

3. 3-Hydroxypropionyl-CoA hydro-lyase, EC 4.2.1.116
   3-Hydroxypropanoyl-CoA <=> H2O + Acrylyl-CoA  (cytosol)

4. Acetyl-CoA carbon-dioxide ligase, EC 2.1.3.15
   Acetyl-CoA + carboxybiotin => Malonyl-CoA + BIOT  (cytosol)
   Genes: NC_019729_1_1097967_1098917 and NC_019729_1_5779036_5778188

5. 3-hydroxypropionate:NADP+ oxidoreductase, EC 1.1.1.298
   H+ + NADPH + 3-Oxopropanoate => NADP + Hydracrylic acid  (cytosol)
   Genes: NC_019729_1_4777165_4777923

6. biotin-carboxyl-carrier-protein:carbon-dioxide ligase (ADP-forming), EC 6.3.4.14
   ATP + H2CO3 + Holo-[carboxylase] => Phosphate + H+ + ADP + Carboxybiotin-carboxyl-carrier protein  (cytosol)
   Genes: NC_019729_1_1901165_1904761 or NC_019729_1_3893340_3894686

7. Acetyl-CoA:carbon-dioxide ligase (ADP-forming), EC 2.1.3.15
   Acetyl-CoA + Carboxybiotin-carboxyl-carrier protein => Malonyl-CoA + Holo-[carboxylase]  (cytosol)
   Genes: NC_019729_1_1097967_1098917 and NC_019729_1_5779036_5778188

Subsystem: glyoxylate assimilation